Histidine metabolism in an organism or community that the file does not name
Subsystem of B_animalis_subsp_lactis_BI_07 (behzadk/ParaGEM), a genome-scale metabolic model of an organism or community that the file does not name. It holds 12 reactions and 9 genes.
The model file names no subsystems; reactions are grouped by the subsystem or pathway that their identifiers have in BiGG, VMH, KEGG or MetaCyc, so a group may be only a fragment of its pathway.

1. Phosphoribosylpyrophosphate synthetase, EC 2.7.6.1
   ATP + Alpha-D-Ribose 5-phosphate ⇌ AMP + H+ + 5-Phospho-alpha-D-ribose 1-diphosphate  (cytosol)
   Genes: AFJ18063_1

2. ATP phosphoribosyltransferase, EC 2.4.2.17
   ATP + 5-Phospho-alpha-D-ribose 1-diphosphate → Diphosphate + 1-(5-Phosphoribosyl)-ATP  (cytosol)
   Genes: AFJ18108_1

3. Phosphoribosyl-ATP pyrophosphatase, EC 3.6.1.31
   H2O + 1-(5-Phosphoribosyl)-ATP → H+ + Diphosphate + 1-(5-Phosphoribosyl)-AMP  (cytosol)
   Genes: AFJ18107_1

4. Phosphoribosyl-AMP cyclohydrolase, EC 3.5.4.19
   H2O + 1-(5-Phosphoribosyl)-AMP → 1-(5-Phosphoribosyl)-5-[(5-phosphoribosylamino)methylideneamino]imidazole-4-carboxamide  (cytosol)
   Genes: AFJ18098_1

5. 1-(5-phosphoribosyl)-5-[(5-phosphoribosylamino)methylideneamino)imidazole-4-carboxamide isomerase, EC 5.3.1.16
   1-(5-Phosphoribosyl)-5-[(5-phosphoribosylamino)methylideneamino]imidazole-4-carboxamide ⇌ 5-[(5-phospho-1-deoxyribulos-1-ylamino)methylideneamino]-1-(5-phosphoribosyl)imidazole-4-carboxamide  (cytosol)
   Genes: AFJ18530_1

6. Imidazole-glycerol-3-phosphate synthase, EC 4.1.3.-
   L-Glutamine + 5-[(5-phospho-1-deoxyribulos-1-ylamino)methylideneamino]-1-(5-phosphoribosyl)imidazole-4-carboxamide → 5-Amino-1-(5-Phospho-D-ribosyl)imidazole-4-carboxamide + D-erythro-1-(Imidazol-4-yl)glycerol 3-phosphate + L-Glutamate + H+  (cytosol)
   Genes: AFJ18097_1

7. Imidazoleglycerol-phosphate dehydratase, EC 4.2.1.19
   D-erythro-1-(Imidazol-4-yl)glycerol 3-phosphate → H2O + 3-(Imidazol-4-yl)-2-oxopropyl phosphate  (cytosol)
   Genes: AFJ18533_1

8. Histidinol-phosphate transaminase, EC 2.6.1.9
   L-Glutamate + 3-(Imidazol-4-yl)-2-oxopropyl phosphate → 2-Oxoglutarate + L-Histidinol phosphate  (cytosol)
   Genes: AFJ18534_1

9. Histidinol-phosphatase, EC 3.1.3.15
   H2O + L-Histidinol phosphate → L-Histidinol + Phosphate  (cytosol)

10. Histidinol dehydrogenase, EC 1.1.1.23
   H2O + L-Histidinol + 2 NAD+ → 3 H+ + L-Histidine + 2 NADH  (cytosol)
   Genes: AFJ18535_1

11. Histidase r, EC 4.3.1.3
   L-Histidine → Ammonium + Urocanate  (cytosol)

12. Urocanase, EC 4.2.1.49
   H2O + Urocanate → 4-Imidazolone-5-propanoate  (cytosol)